Tetrahydrobiopterin metabolism in Streptococcus pneumoniae 2070425
Subsystem of AGORA2 Streptococcus pneumoniae 2070425, a genome-scale metabolic model of Streptococcus pneumoniae 2070425, version 2.01. It holds 3 reactions and 2 genes.

1. 6, 7-Dihydropteridine Reductase (DHPR), EC 1.5.1.34
   6,7-dihydrobiopterin + H+ + NADH -> NAD+ + 5,6,7,8-tetrahydrobiopterin  (cytosol)
   Genes: AMCSP05_RS06240

2. GTP Cyclohydrolase I (GTPCI), EC 3.5.4.16
   GTP + H2O -> 7,8-dihydroneopterin 3-triphosphate(4-) + Formate + H+  (cytosol)
   Genes: 914133.3.277_1.peg

3. NADPH:6, 7-Dihydropteridine Oxidoreductase Ec:1.5.1.34 (r0398)
   6,7-dihydrobiopterin + H+ + NADPH -> NADP+ + 5,6,7,8-tetrahydrobiopterin  (cytosol)
   Genes: AMCSP05_RS06240

Genes: AMCSP05_RS06240, 914133.3.277_1.peg